Pentose phosphate pathway in Rhodopseudomonas palustris HaA2
Subsystem of KBase model GCF_000013365.1, a genome-scale metabolic model of Rhodopseudomonas palustris HaA2. It holds 13 reactions and 13 genes.
The model file names no subsystems; reactions are grouped by the subsystem or pathway that their identifiers have in BiGG, VMH, KEGG or MetaCyc, so a group may be only a fragment of its pathway.

1. ATP:D-ribose 5-phosphotransferase (rxn00772_c0), EC 2.7.1.15
   ATP + D-Ribose <-> ADP + H+ + ribose-5-phosphate  (cytosol)
   Genes: RPB_RS03420

2. D-ribose-5-phosphate aldose-ketose-isomerase (rxn00777_c0), EC 5.3.1.6
   ribose-5-phosphate <-> D-Ribulose5-phosphate  (cytosol)
   Genes: RPB_RS17080

3. D-Ribulose-5-phosphate 3-epimerase (rxn01116_c0), EC 5.1.3.1
   D-Ribulose5-phosphate <-> D-Xylulose5-phosphate  (cytosol)
   Genes: RPB_RS18610

4. D-Xylulose 5-phosphate D-glyceraldehyde-3-phosphate-lyase (adding phosphate; acetyl-phosphate-forming) (rxn01187_c0), EC 4.1.2.22, 4.1.2.9
   Phosphate + D-Xylulose5-phosphate -> H2O + Glyceraldehyde3-phosphate + Acetylphosphate  (cytosol)
   Genes: RPB_RS19450

5. sedoheptulose-7-phosphate:D-glyceraldehyde-3-phosphate glyceronetransferase (rxn01333_c0), EC 2.2.1.2
   Glyceraldehyde3-phosphate + Sedoheptulose7-phosphate <-> D-fructose-6-phosphate + D-Erythrose4-phosphate  (cytosol)
   Genes: RPB_RS09520

6. Sedoheptulose-7-phosphate:D-glyceraldehyde-3-phosphate glycolaldehyde transferase (rxn01200_c0), EC 2.2.1.1
   Glyceraldehyde3-phosphate + Sedoheptulose7-phosphate <-> ribose-5-phosphate + D-Xylulose5-phosphate  (cytosol)
   Genes: RPB_RS22500 and RPB_RS04815

7. ATP:D-ribose-5-phosphate diphosphotransferase (rxn00770_c0), EC 2.7.6.1
   ATP + ribose-5-phosphate <-> AMP + H+ + PRPP  (cytosol)
   Genes: RPB_RS20990

8. Deoxyribokinase (rxn01987_c0), EC 2.7.1.15
   ADP + H+ + deoxyribose-5-phosphate <-> ATP + Thyminose  (cytosol)
   Genes: RPB_RS03420

9. beta-D-Glucose-6-phosphate:NADP+ 1-oxoreductase (rxn01975_c0), EC 1.1.1.49
   NADP + beta-D-Glucose 6-phosphate <-> NADPH + H+ + 6-phospho-D-glucono-1-5-lactone  (cytosol)
   Genes: RPB_RS09510

10. 6-Phospho-D-glucono-1,5-lactone lactonohydrolase (rxn01476_c0), EC 3.1.1.31
   H2O + 6-phospho-D-glucono-1-5-lactone -> H+ + 6-Phospho-D-gluconate  (cytosol)
   Genes: RPB_RS09505

11. 6-Phospho-D-gluconate:NADP+ 2-oxidoreductase (decarboxylating) (rxn01115_c0), EC 1.1.1.351, 1.1.1.44
   NADP + 6-Phospho-D-gluconate -> NADPH + CO2 + D-Ribulose5-phosphate  (cytosol)
   Genes: RPB_RS09515

12. ATP:D-Gluconate 6-phosphotransferase (rxn01275_c0), EC 2.7.1.12
   ATP + GLCN <-> ADP + H+ + 6-Phospho-D-gluconate  (cytosol)
   Genes: RPB_RS09500

13. D-Glucono-1,5-lactone lactonohydrolase (rxn01107_c0), EC 3.1.1.17
   H2O + Gluconolactone -> H+ + GLCN  (cytosol)
   Genes: RPB_RS09575